# Cardiolipin Biosynthesis CL(i-12:0/a-21:0/i-17:0/i-21:0)[rac] (SMP0424341)

Organism: Mus musculus
Category: Metabolite Pathway / Metabolic

## Description
Cardiolipin (CL) is an important component of the inner mitochondrial membrane where it constitutes about 20% of the total lipid composition. It is essential for the optimal function of numerous enzymes that are involved in mitochondrial energy metabolism (Wikipedia). Cardiolipin biosynthesis occurs mainly in the mitochondria, but there also exists an alternative synthesis route for CDP-diacylglycerol that takes place in the endoplasmic reticulum. This second route may supplement this pathway. All membrane-localized enzymes are coloured dark green in the image. First, dihydroxyacetone phosphate (or glycerone phosphate) from glycolysis is used by the cytosolic enzyme glycerol-3-phosphate dehydrogenase [NAD(+)] to synthesize sn-glycerol 3-phosphate. Second, the mitochondrial outer membrane enzyme glycerol-3-phosphate acyltransferase esterifies an acyl-group to the sn-1 position of sn-glycerol 3-phosphate to form 1-acyl-sn-glycerol 3-phosphate (lysophosphatidic acid or LPA). Third, the enzyme 1-acyl-sn-glycerol-3-phosphate acyltransferase converts LPA into phosphatidic acid (PA or 1,2-diacyl-sn-glycerol 3-phosphate) by esterifying an acyl-group to the sn-2 position of the glycerol backbone. PA is then transferred to the inner mitochondrial membrane to continue cardiolipin synthesis. Fourth, magnesium-dependent phosphatidate cytidylyltransferase catalyzes the conversion of PA into CDP-diacylglycerol. Fifth, CDP-diacylglycerol--glycerol-3-phosphate 3-phosphatidyltransferase synthesizes phosphatidylglycerophosphate (PGP). Sixth, phosphatidylglycerophosphatase and protein-tyrosine phosphatase dephosphorylates PGP to form phosphatidylglycerol (PG). Last, cardiolipin synthase catalyzes the synthesis of cardiolipin by transferring a phosphatidyl group from a second CDP-diacylglycerol to PG. It requires a divalent metal cation cofactor.

## Reactions among these elements
1. Dihydroxyacetone phosphate + NADH => Glycerol 3-phosphate + NAD; catalyst: Glycerol-3-phosphate dehydrogenase [NAD(+)], cytoplasmic (Gpd1)
2. Isododecanoyl-CoA + Glycerol 3-phosphate => Coenzyme A + LysoPA(i-12:0/0:0); catalyst: Glycerol-3-phosphate acyltransferase
3. LysoPA(i-12:0/0:0) + Anteisoheneicosanoyl-CoA => PA(i-12:0/a-21:0) + Coenzyme A; catalyst: 1-Acyl-sn-glycerol-3-phosphate acyltransferase epsilon
4. Cytidine triphosphate + PA(i-12:0/a-21:0) => Pyrophosphate + CDP-DG(i-12:0/a-21:0); catalyst: Phosphatidate cytidylyltransferase 2
5. CDP-DG(i-12:0/a-21:0) + Glycerol 3-phosphate => PGP(i-12:0/a-21:0) + Cytidine monophosphate; catalyst: CDP-diacylglycerol--glycerol-3-phosphate 3-phosphatidyltransferase, mitochondrial

## Proteins
Glycerol-3-phosphate dehydrogenase [NAD(+)], cytoplasmic (Gpd1, P13707); Glycerol-3-phosphate dehydrogenase [NAD(+)], cytoplasmic (Gpd1, Q5DTS5); 1-Acyl-sn-glycerol-3-phosphate acyltransferase epsilon (Agpat5, Q9D1E8); 1-acyl-sn-glycerol-3-phosphate acyltransferase epsilon (Agpat5, Q8CGN6); Phosphatidate cytidylyltransferase 2 (Cds2, Q99L43); Phosphatidate cytidylyltransferase 2 (Cds2, Q6NSU1); CDP-diacylglycerol--glycerol-3-phosphate 3-phosphatidyltransferase, mitochondrial (Pgs1, Q8BHF7); CDP-diacylglycerol--glycerol-3-phosphate 3-phosphatidyltransferase, mitochondrial (Pgs1, Q8R4R7); Phosphatidylglycerophosphatase and protein-tyrosine phosphatase 1 (Ptpmt1, Q66GT5); Phosphatidylglycerophosphatase and protein-tyrosine phosphatase 1 (Ptpmt1, Q9D622); Glycerol-3-phosphate acyltransferase; Cardiolipin synthase

## Genes in the diagram
Gpam, Crls1

## Metabolites
Anteisoheneicosanoyl-CoA; CDP-DG(i-12:0/a-21:0); CDP-DG(i-17:0/i-21:0); Coenzyme A; Cytidine monophosphate; Cytidine triphosphate; Dihydroxyacetone phosphate; Glycerol 3-phosphate; Hydrogen Ion; Isododecanoyl-CoA; LysoPA(i-12:0/0:0); NAD; NADH; PA(i-12:0/a-21:0); PG(16:0/16:0); PGP(i-12:0/a-21:0); Phosphate; Pyrophosphate; Water

## References
PMID 3027100, PMID 3755721, PMID 3015943, PMID 1721057, PMID 16682971, PMID 16141072